Gut microbiome atlas model msp_1101: Pyruvate metabolism
Organism: [Firmicutes] bacterium CAG:631 (metagenomic species pangenome msp_1101)
8 reactions.
The model file names no subsystems; reactions are grouped by the subsystem or pathway that their identifiers have in BiGG, VMH, KEGG or MetaCyc, so a group may be only a fragment of its pathway.

- PPi + AMP + Phosphoenolpyruvate -> ATP + Phosphate + Pyruvate + H+ in the cytosol. ATP:pyruvate,orthophosphate phosphotransferase (EC 2.7.9.1), no gene assigned.
- NAD + L-Malate <-> NADH + CO2 + Pyruvate in the cytosol. (S)-Malate:NADP+ oxidoreductase(oxaloacetate-decarboxylating) (EC 1.1.1.38, 1.1.1.39, 1.1.1.40, 4.1.1.3), no gene assigned.
- NADP + L-Malate <-> NADPH + CO2 + Pyruvate in the cytosol. (S)-Malate:NADP+ oxidoreductase(oxaloacetate-decarboxylating) (EC 1.1.1.38, 1.1.1.39, 1.1.1.40, 4.1.1.3), no gene assigned.
- NADH + Pyruvate + H+ -> NAD + D-Lactate in the cytosol. (R)-Lactate:NAD+ oxidoreductase (EC 1.1.1.28), no gene assigned.
- Oxaloacetate + H+ -> CO2 + Pyruvate in the cytosol. Oxaloacetate carboxy-lyase (EC 4.1.1.3), no gene assigned.
- H2O + (R)-S-Lactoylglutathione -> GSH + H+ + D-Lactate in the cytosol. S-(2-Hydroxyacyl)glutathione hydrolase (EC 3.1.2.6), no gene assigned.
- Phosphoenolpyruvate + NDP -> Pyruvate + NTP in the cytosol. NTP:pyruvate O2-phosphotransferase (EC 2.7.1.40), no gene assigned.
- (R)-S-Lactoylglutathione -> GSH + 2-Oxopropanal in the cytosol. (R)-S-Lactoylglutathione methylglyoxal-lyase (isomerizing) (EC 4.4.1.5), no gene assigned.